Terpenoid backbone biosynthesis in Orientia tsutsugamushi (strain Ikeda)
Subsystem of Path2Models BMID000000141817, a genome-scale metabolic model of Orientia tsutsugamushi (strain Ikeda). It holds 2 reactions and 2 genes.
The model assigns no subsystems; reactions are grouped by the KEGG pathway of their KEGG reaction, so a group may be only a fragment of its pathway. Arrows are two-way because the pipeline did not curate directions.

reaction | equation | compartment | EC | gene rule | PMID
(2E,6E)-farnesyl-diphosphate:isopentenyl-diphosphate cistransferase (adding 8 isopentenyl units) | Farnesyl diphosphate + 8 Isopentenyl diphosphate <-> 8 diphosphate(3-) + Undecaprenyl diphosphate | intracellular | 2.5.1.31 | OTT_1391 | -
(2E,6E)-farnesyl-diphosphate:isopentenyl-diphosphate farnesyltranstransferase (adding 5 isopentenyl units) | Farnesyl diphosphate + 5 Isopentenyl diphosphate <-> 5 diphosphate(3-) + all-trans-Octaprenyl diphosphate | intracellular | 2.5.1.90 | OTT_1097 | -